Pseudomonas_SEED_model (YongNie-PKU/GSMM-models): Ubiquinone and other terpenoid-quinone biosynthesis
Organism: an organism or community that the file does not name
13 reactions and 17 genes.
The model file names no subsystems; reactions are grouped by the subsystem or pathway that their identifiers have in BiGG, VMH, KEGG or MetaCyc, so a group may be only a fragment of its pathway.

1. 3 4 hydroxyphenyllactate hydro lyase 4 coumarate forming (rxn13400_c0), EC 4.2.1.-
   HPL ⇌ H2O + 4-Coumarate  (cytosol_0)
   Genes: ENSB:zb_LnRIfwy_NAFE

2. L-Tyrosine:2-oxoglutarate aminotransferase (rxn00527_c0), EC 2.6.1.1, 2.6.1.5, 2.6.1.57
   2-Oxoglutarate + L-Tyrosine ⇌ L-Glutamate + p-hydroxyphenylpyruvate  (cytosol_0)
   Genes: (ENSB:U9WRHZn1zeVqXPv or ENSB:RFdPtflrnjRnNIY or ENSB:BNyVZKNdW1kdIxz or ENSB:dvG1aahNwvvP0NQ or ENSB:f6h6NBqaRyRsK8A) or (ENSB:shcc8cIG11P_-6q or ENSB:6xXKcrgOzR7vPHb) or (ENSB:LN0uIZoEmu2JZCc and unknown gene)

3. 4 Hydroxyphenylpyruvate oxygen oxidoreductase hydroxylating decarboxylating (rxn01827_c0), EC 1.13.11.27
   O2 + p-hydroxyphenylpyruvate ⇌ CO2 + Homogentisate  (cytosol_0)
   Genes: (ENSB:5_U7lZKs4AsQtik or ENSB:RTQgP8SpWvnjrWu) or (ENSB:RTQgP8SpWvnjrWu or ENSB:5_U7lZKs4AsQtik)

4. chorismate pyruvate-lyase (4-hydroxybenzoate-forming) (rxn00966_c0), EC 4.1.3.40
   Chorismate → Pyruvate + 4-Hydroxybenzoate  (cytosol_0)
   Genes: ENSB:JsaWa0fSrJWglvt

5. solanesyl-diphosphate:4-hydroxybenzoate nonaprenyltransferase (rxn05034_c0), EC 2.5.1.39
   4-Hydroxybenzoate + Solanesyl diphosphate ⇌ PPi + H+ + Nonaprenyl-4-hydroxybenzoate  (cytosol_0)
   Genes: ENSB:VofxM22ciVX_ltJ

6. all trans octaprenyl diphosphate 4 hydroxybenzoate 3 octaprenyltransferase (rxn03893_c0), EC 2.5.1.-, 2.5.1.39
   4-Hydroxybenzoate + Farnesylfarnesylgeraniol → PPi + H+ + 3-Octaprenyl-4-hydroxybenzoate  (cytosol_0)
   Genes: ENSB:VofxM22ciVX_ltJ

7. 3 octaprenyl 4 hydroxybenzoate carboxy lyase (rxn03393_c0), EC 4.1.1.-
   H+ + 3-Octaprenyl-4-hydroxybenzoate → CO2 + 2-Octaprenylphenol  (cytosol_0)
   Genes: ENSB:LRahfmKocLJImyQ

8. 4 2 carboxyphenyl 4 oxobutanoyl CoA dehydratase cyclizing (rxn05024_c0), EC 4.1.3.36
   H+ + Succinylbenzoyl-CoA → H2O + 1,4-Dihydroxy-2-naphthoyl-CoA  (cytosol_0)
   Genes: ENSB:JTtBIOrmg61tO06

9. 1R 6R 6 hydroxy 2 succinylcyclohexa 2 4 diene 1 carboxylate hydrolyase 2 succinylbenzoate forming (rxn02832_c0), EC 4.2.1.113
   SHCHC → H2O + Succinylbenzoate  (cytosol_0)
   Genes: ENSB:DpAWf39tO-ah_sP

10. S adenosyl L methionine 3 all trans octaprenylbenzene 1 2 diol 2 O methyltransferase (rxn03395_c0), EC 2.1.1.222
   S-Adenosyl-L-methionine + 2-Octaprenyl-6-hydroxyphenol ⇌ S-Adenosyl-homocysteine + H+ + 2-Octaprenyl-6-methoxyphenol  (cytosol_0)
   Genes: ENSB:mb-gxhkMChbwH-A

11. 3-demethylubiquinone-9 3-o-methyltransferase (rxn11946_c0), EC 2.1.1.64
   S-Adenosyl-L-methionine + 2-Octaprenyl-3-methyl-5-hydroxy-6-methoxy-1,4-benzoquinone ⇌ S-Adenosyl-homocysteine + H+ + Ubiquinone-8  (cytosol_0)
   Genes: ENSB:mb-gxhkMChbwH-A

12. rxn03397_c0, EC 2.1.1.201
   2-Octaprenyl-6-methoxy-1,4-benzoquinone + S-Adenosyl-L-methionine → 2-Octaprenyl-3-methyl-6-methoxy-1,4-benzoquinone + S-Adenosyl-homocysteine + H+  (cytosol_0)
   Genes: unknown gene

13. 2 Octaprenyl 3 methyl 6 methoxy 1 4 benzoquinone NADPH2 oxygen oxidoreductase (rxn04139_c0), EC 1.14.13.-
   NADPH + 2-Octaprenyl-3-methyl-6-methoxy-1,4-benzoquinone + H+ + O2 → NADP + 2-Octaprenyl-3-methyl-5-hydroxy-6-methoxy-1,4-benzoquinone + H2O  (cytosol_0)
   Genes: unknown gene